Pathway: Selenocompound metabolism - Secondary endosymbiont of Trabutina mannipara
KEGG pathway senm00450
Organism: Secondary endosymbiont of Trabutina mannipara (Prokaryotes > Bacteria > Enterobacteria > unclassified mealybug symbionts)
Projected from a reference pathway through KEGG orthologs, so not all of it need apply to this organism.
Only part of this genome's gene assignments is listed here.
Class: Metabolism > Metabolism of other amino acids

Reactions:
- L-Selenomethionine => Selenomethionyl-tRNA(Met). ATP + L-Selenomethionine + tRNA(Met) <=> AMP + Diphosphate + Selenomethionyl-tRNA(Met) (R04773, EC 6.1.1.10). Catalysed by methionyl-tRNA synthetase: metG (TRABTM_A_01300).
- Selenite => Hydrogen selenide. Hydrogen selenide + 3 NADP+ + 3 H2O <=> Selenite + 3 NADPH + 5 H+ (R03596, EC 1.8.1.9). Catalysed by thioredoxin reductase (NADPH): trxB (TRABTM_A_01250).
- Methylselenic acid => Methaneselenol. 2 NADPH + 2 H+ + Methylselenic acid <=> 2 NADP+ + 2 H2O + Methaneselenol (R09372, EC 1.8.1.9). Catalysed by thioredoxin reductase (NADPH): trxB.
